Fatty acid biosynthesis in Apilactobacillus kunkeei
Subsystem of Lactobacillus kunkeei strain Fhon2 (Tjmoutinho/Lactobacillus), a genome-scale metabolic model of Apilactobacillus kunkeei. It holds 18 reactions and 4 genes.
The model file names no subsystems; reactions are grouped by the subsystem or pathway that their identifiers have in BiGG, VMH, KEGG or MetaCyc, so a group may be only a fragment of its pathway.

- NADH + 2 H+ + (2E)-Dodecenoyl-[acp] → NAD + Dodecanoyl-ACP in the cytosol. Dodecanoyl-[acyl-carrier protein]:malonyl-CoA C-acyltransferase(decarboxylating, oxoacyl- and enoyl-reducing) (EC 1.3.1.9, 2.3.1.86), encoded by 148814_._7_._peg_._1209.
- Dodecanoyl-ACP + Malonyl-acyl-carrierprotein- → CO2 + 3-oxotetradecanoyl-acp + ACP in the cytosol. dodecanoyl-[acyl-carrier-protein]:malonyl-[acyl-carrier-protein] C-acyltransferase (decarboxylating) (EC 2.3.1.179, 2.3.1.180, 2.3.1.41), encoded by 148814_._7_._peg_._1206 and 148814_._7_._peg_._1218.
- CoA + H+ + hexadecanoyl-acp ⇌ Palmitoyl-CoA + ACP in the cytosol. [Acyl-carrier-protein] acetyltransferase, encoded by 148814_._7_._peg_._1216.
- H+ + Malonyl-CoA + ACP ⇌ CoA + Malonyl-acyl-carrierprotein- in the cytosol. Malonyl-CoA:[acyl-carrier-protein] S-malonyltransferase (EC 2.3.1.39, 2.3.1.85, 2.3.1.86), encoded by 148814_._7_._peg_._1216.
- Butyryl-ACP + Malonyl-acyl-carrierprotein- → CO2 + 3-Oxohexanoyl-[acp] + ACP in the cytosol. butyryl-[acyl-carrier protein]:malonyl-[acyl-carrier-protein] C-acyltransferase (decarboxylating) (EC 2.3.1.179, 2.3.1.180, 2.3.1.41), encoded by 148814_._7_._peg_._1206 and 148814_._7_._peg_._1218.
- Acetyl-CoA + ACP ⇌ CoA + Acetyl-ACP in the cytosol. acetyl-CoA:[acyl-carrier-protein] S-acetyltransferase (EC 2.3.1.179, 2.3.1.180, 2.3.1.38), encoded by 148814_._7_._peg_._1206 and 148814_._7_._peg_._1218.
- Malonyl-acyl-carrierprotein- + Acetyl-ACP → CO2 + Acetoacetyl-ACP + ACP in the cytosol. Acyl-[acyl-carrier-protein]:malonyl-[acyl-carrier-protein] C-acyltransferase (decarboxylating) (EC 2.3.1.179, 2.3.1.180, 2.3.1.41), encoded by 148814_._7_._peg_._1206 and 148814_._7_._peg_._1218.
- H+ + Hexanoyl-ACP + Malonyl-acyl-carrierprotein- → CO2 + 3-oxooctanoyl-acp + ACP in the cytosol. hexanoyl-[acyl-carrier protein]:malonyl-[acyl-carrier-protein] C-acyltransferase (decarboxylating) (EC 2.3.1.179, 2.3.1.180, 2.3.1.41), encoded by 148814_._7_._peg_._1206 and 148814_._7_._peg_._1218.
- Decanoyl-ACP + Malonyl-acyl-carrierprotein- → CO2 + 3-oxododecanoyl-acp + ACP in the cytosol. Decanoyl-[acyl-carrier protein]:malonyl-[acyl-carrier-protein] C-acyltransferase (decarboxylating) (EC 2.3.1.179, 2.3.1.180, 2.3.1.41), encoded by 148814_._7_._peg_._1206 and 148814_._7_._peg_._1218.
- Myristoyl-ACP + Malonyl-acyl-carrierprotein- → CO2 + 3-oxohexadecanoyl-acp + ACP in the cytosol. Tetradecanoyl-[acyl-carrier protein]:malonyl-[acyl-carrier-protein] C-acyltransferase (decarboxylating) (EC 2.3.1.179, 2.3.1.180, 2.3.1.41), encoded by 148814_._7_._peg_._1206 and 148814_._7_._peg_._1218.
- Octanoyl-ACP + Malonyl-acyl-carrierprotein- → CO2 + 3-oxodecanoyl-acp + ACP in the cytosol. Octanoyl-[acyl-carrier protein]:malonyl-[acyl-carrier-protein] C-acyltransferase (decarboxylating) (EC 2.3.1.179, 2.3.1.180, 2.3.1.41), encoded by 148814_._7_._peg_._1206 and 148814_._7_._peg_._1218.
- NADH + 2 H+ + (2E)-Decenoyl-[acp] → NAD + Decanoyl-ACP in the cytosol. Decanoyl-[acyl-carrier protein]:malonyl-CoA C-acyltransferase(decarboxylating, oxoacyl- and enoyl-reducing) (EC 1.3.1.9, 2.3.1.86), encoded by 148814_._7_._peg_._1209.
- NADH + 2 H+ + But-2-enoyl-[acyl-carrier protein] → NAD + Butyryl-ACP in the cytosol. Butyryl-[acyl-carrier protein]:malonyl-CoA C-acyltransferase(decarboxylating, oxoacyl- and enoyl-reducing) (EC 1.3.1.9, 2.3.1.86), encoded by 148814_._7_._peg_._1209.
- NADH + H+ + (2E)-Octadecenoyl-[acp] ⇌ NAD + Stearoyl-[acyl-carrier protein] in the cytosol. rxn07579 (EC 1.3.1.-, 1.3.1.9), encoded by 148814_._7_._peg_._1209.
- NADH + H+ + (2E)-Octenoyl-[acp] → NAD + Octanoyl-ACP in the cytosol. Octanoyl-[acyl-carrier protein]:malonyl-CoA C-acyltransferase(decarboxylating, oxoacyl- and enoyl-reducing) (EC 1.3.1.9, 2.3.1.86), encoded by 148814_._7_._peg_._1209.
- NADH + H+ + (2E)-Hexadecenoyl-[acp] → NAD + hexadecanoyl-acp in the cytosol. Hexadecanoyl-[acyl-carrier protein]:malonyl-CoA C-acyltransferase(decarboxylating, oxoacyl- and enoyl-reducing) (EC 1.3.1.9, 2.3.1.86), encoded by 148814_._7_._peg_._1209.
- NADH + 2 H+ + (2E)-Tetradecenoyl-[acp] → NAD + Myristoyl-ACP in the cytosol. Tetradecanoyl-[acyl-carrier protein]:malonyl-CoA C-acyltransferase(decarboxylating, oxoacyl- and enoyl-reducing) (EC 1.3.1.9, 2.3.1.86), encoded by 148814_._7_._peg_._1209.
- NADH + H+ + (2E)-Hexenoyl-[acp] → NAD + Hexanoyl-ACP in the cytosol. Hexanoyl-[acyl-carrier protein]:malonyl-CoA C-acyltransferase(decarboxylating, oxoacyl- and enoyl-reducing) (EC 1.3.1.9, 2.3.1.86), encoded by 148814_._7_._peg_._1209.

Genes: 148814_._7_._peg_._1206, 148814_._7_._peg_._1218, 148814_._7_._peg_._1209, 148814_._7_._peg_._1216